Tetracycline biosynthesis in Dickeya dadantii (strain Ech703)
Subsystem of Path2Models BMID000000141100, a genome-scale metabolic model of Dickeya dadantii (strain Ech703). It holds 1 reaction and 6 genes.
The model assigns no subsystems; reactions are grouped by the KEGG pathway of their KEGG reaction, so a group may be only a fragment of its pathway. Arrows are two-way because the pipeline did not curate directions.

- H(+) + malonyl-CoA(5-) + ADP + phosphate ⇌ acetyl-CoA(4-) + ATP + bicarbonate in the intracellular. Acetyl-CoA:carbon-dioxide ligase (ADP-forming) (EC 6.4.1.2), encoded by Dd703_2383 or Dd703_2574 or Dd703_2964 or Dd703_3683 or Dd703_3684 or Dd703_3292. KEGG R00742.